sucrose synthesis, gluconeogenesis, glycolysis in Arabidopsis thaliana
Subsystem of Arnold2014_fum2_Cntl_Loopless_tpt2 (HAHerrmann/FluxSamplingCol0Fum2), a genome-scale metabolic model of Arabidopsis thaliana. It holds 3 reactions and 10 genes.

1. TP isomerase (TPI_c), EC 5.3.1.1
   Glyceraldehyde 3-phosphate ⇌ Dihydroxyacetone phosphate  (cytosol)
   Genes: 2*(TPI [AT3G55440] or TIM [AT2G21170])

2. FBP aldolase (FBPA_c), EC 4.1.2.13
   Dihydroxyacetone phosphate + Glyceraldehyde 3-phosphate ⇌ Fructose 1,6-bisphosphate  (cytosol)
   Genes: 4*(FBA7 [AT4G26520] or FBA5 [AT4G26530] or FBA8 [AT3G52930] or FBA6 [AT2G36460] or FBA4 [AT5G03690])

3. FBPase_c, EC 3.1.3.11
   H2O, water + Fructose 1,6-bisphosphate → Orthophosphate + Fructose 6-phosphate  (cytosol)
   Genes: 4*(FBP [AT1G43670]) Closed in the default model.

Genes: 2*, TPI, TIM, 4*, FBA7, FBA5, FBA8, FBA6, FBA4, FBP